# Metabolic pathways - Streptococcus agalactiae CNCTC 10/84 (part 3 of 4)
KEGG pathway sagn01100
Organism: Streptococcus agalactiae CNCTC 10/84 (Prokaryotes > Bacteria > Bacilli > Streptococcus)
The steps and any description are KEGG's general ones. This genome's genes are matched to them by orthology.

Further reactions
- 2-Oxo-3-hydroxy-4-phosphobutanoate <=> O-Phospho-4-hydroxy-L-threonine. O-Phospho-4-hydroxy-L-threonine + 2-Oxoglutarate <=> 2-Oxo-3-hydroxy-4-phosphobutanoate + L-Glutamate (R05085, EC 2.6.1.52). Catalysed by phosphoserine aminotransferase: serC.
- D-Glyceraldehyde 3-phosphate <=> 3-Phospho-D-glycerate. D-Glyceraldehyde 3-phosphate + NADP+ + H2O <=> 3-Phospho-D-glycerate + NADPH + H+ (R01058, EC 1.2.1.9). Catalysed by glyceraldehyde-3-phosphate dehydrogenase (NADP+): gapN (W903_0914).
- Thiamin monophosphate <=> Thiamine. Thiamin monophosphate + H2O <=> Thiamine + Orthophosphate (R02135, EC 3.1.3.100). Catalysed by ribosome biogenesis GTPase / thiamine phosphate phosphatase: rsgA (W903_1767).
- Thiamine <=> Thiamin diphosphate. ATP + Thiamine <=> AMP + Thiamin diphosphate (R00619, EC 2.7.6.2). Catalysed by thiamine pyrophosphokinase: W903_1765.
- Dethiobiotin <=> Biotin. Dethiobiotin + Sulfur donor + 2 S-Adenosyl-L-methionine + 2 e- + 2 H+ <=> Biotin + 2 L-Methionine + 2 5'-Deoxyadenosine (R01078, EC 2.8.1.6). Catalysed by biotin synthase: bioB (W903_0587).
- N-Acetyl-D-mannosamine 6-phosphate <=> N-Acetylneuraminate 9-phosphate. N-Acetylneuraminate 9-phosphate + Orthophosphate <=> N-Acetyl-D-mannosamine 6-phosphate + Phosphoenolpyruvate + H2O (R04435, EC 2.5.1.56). Catalysed by N-acetylneuraminate synthase: neuB.
- Ammonia <=> L-Glutamine. ATP + L-Glutamate + Ammonia <=> ADP + Orthophosphate + L-Glutamine (R00253, EC 6.3.1.2). Catalysed by glutamine synthetase: glnA (W903_1753).
- Chorismate <=> Anthranilate. Chorismate + Ammonia <=> Anthranilate + Pyruvate + H2O (R00985, EC 4.1.3.27). Catalysed by anthranilate synthase component II: W903_0585.
- Chorismate <=> Anthranilate. Chorismate + L-Glutamine <=> Anthranilate + Pyruvate + L-Glutamate (R00986, EC 4.1.3.27). Catalysed by anthranilate synthase component II: W903_0585.
- D-Galacturonate <=> D-Tagaturonate (R01983, EC 5.3.1.12). Catalysed by glucuronate isomerase: W903_0787.
- L-Serine <=> Pyruvate. L-Serine <=> Pyruvate + Ammonia (R00220, EC 4.3.1.17). Catalysed by L-serine dehydratase: sdaAB (W903_2048), sdaAA (W903_2049).
- L-Glutamate + L-Cysteine <=> gamma-L-Glutamyl-L-cysteine. ATP + L-Glutamate + L-Cysteine <=> ADP + Orthophosphate + gamma-L-Glutamyl-L-cysteine (R00894, EC 6.3.2.2). Catalysed by glutamate---cysteine ligase / glutathione synthase: gshAB (W903_1811).
- Decaprenol phosphate + UDP-N-acetyl-D-glucosamine <=> GlcNAc-pyrophosphoryldecaprenol. UDP-N-acetyl-D-glucosamine + Decaprenol phosphate <=> UMP + GlcNAc-pyrophosphoryldecaprenol (R12075, EC 2.7.8.35). Catalysed by UDP-GlcNAc:undecaprenyl-phosphate/decaprenyl-phosphate GlcNAc-1-phosphate transferase: W903_0198.
- 1D-myo-Inositol 3-phosphate <=> myo-Inositol. 1D-myo-Inositol 3-phosphate + H2O <=> myo-Inositol + Orthophosphate (R01187, EC 3.1.3.25). Catalysed by myo-inositol-1(or 4)-monophosphatase: W903_1066.
- Dihydrolipoylprotein <=> Lipoylprotein. Dihydrolipoylprotein + NAD+ <=> Lipoylprotein + NADH + H+ (R03815, EC 1.8.1.4). Catalysed by dihydrolipoyl dehydrogenase: lpdA.
- 1-Acyl-sn-glycerol 3-phosphate <=> Phosphatidate. Phosphatidate + CoA <=> 1-Acyl-sn-glycerol 3-phosphate + Acyl-CoA (R02241, EC 2.3.1.51). Catalysed by 1-acyl-sn-glycerol-3-phosphate acyltransferase: plsC (W903_0872).
- (S)-1-Pyrroline-5-carboxylate <=> L-Proline. L-Proline + NAD+ <=> (S)-1-Pyrroline-5-carboxylate + NADH + H+ (R01248, EC 1.5.1.2). Catalysed by pyrroline-5-carboxylate reductase: proC.
- Chorismate <=> Prephenate (R01715, EC 5.4.99.5). Catalysed by chorismate mutase: W903_0716.
- Succinate semialdehyde <=> Succinate. Succinate semialdehyde + NAD+ + H2O <=> Succinate + NADH + H+ (R00713, EC 1.2.1.16). Catalysed by succinate-semialdehyde dehydrogenase / glutarate-semialdehyde dehydrogenase: ssdh.
- Succinate semialdehyde <=> Succinate. Succinate semialdehyde + NADP+ + H2O <=> Succinate + NADPH + H+ (R00714, EC 1.2.1.16, 1.2.1.79). Catalysed by succinate-semialdehyde dehydrogenase / glutarate-semialdehyde dehydrogenase: ssdh.
- alpha-D-Glucose 6-phosphate <=> D-Glucose 1-phosphate. D-Glucose 1-phosphate <=> alpha-D-Glucose 6-phosphate (R00959, EC 5.4.2.2). Catalysed by phosphoglucomutase: W903_0614, W903_1154.
- Phosphatidate <=> CDP-diacylglycerol. CTP + Phosphatidate <=> Diphosphate + CDP-diacylglycerol (R01799, EC 2.7.7.41). Catalysed by phosphatidate cytidylyltransferase: W903_1851.
- Dihydrolipoylprotein <=> Enzyme N6-(dihydrolipoyl)lysine. Dihydrolipoylprotein + Lipoyl-carrier protein E2 <=> Glycine cleavage system H + Enzyme N6-(dihydrolipoyl)lysine (R12432, EC 2.3.1.204). Catalysed by lipoyl-[GcvH]:protein N-lipoyltransferase: W903_1150.
- UDP-glucuronate <=> UDP-D-xylose. UDP-glucuronate <=> UDP-D-xylose + CO2 (R01384, EC 4.1.1.35). Catalysed by UDP-glucuronate decarboxylase: W903_1432.
- gamma-L-Glutamyl-L-cysteine <=> Glutathione. ATP + gamma-L-Glutamyl-L-cysteine + Glycine <=> ADP + Orthophosphate + Glutathione (R00497, EC 6.3.2.3). Catalysed by glutamate---cysteine ligase / glutathione synthase: gshAB.
- Hexadecanoic acid <=> Palmitoyl-CoA. ATP + Hexadecanoic acid + CoA <=> AMP + Palmitoyl-CoA + Diphosphate (R01280, EC 6.2.1.3). Catalysed by long-chain-fatty-acid---CoA ligase: W903_0590.
- D-Ribose 5-phosphate <=> 5-Phospho-alpha-D-ribose 1-diphosphate. ATP + D-Ribose 5-phosphate <=> AMP + 5-Phospho-alpha-D-ribose 1-diphosphate (R01049, EC 2.7.6.1). Catalysed by ribose-phosphate pyrophosphokinase: prs (W903_0051), prs2 (W903_1181).
- 2-Oxoadipate <=> Glutaryl-CoA. 2-Oxoadipate + CoA + NAD+ <=> Glutaryl-CoA + CO2 + NADH + H+ (R01933, EC 1.2.1.-). Catalysed by dihydrolipoyl dehydrogenase: lpdA.
- Malonyl-[acyl-carrier protein] + Hexadecanoyl-[acp] <=> 3-Oxostearoyl-[acp]. Hexadecanoyl-[acp] + Malonyl-[acyl-carrier protein] <=> 3-Oxostearoyl-[acp] + Acyl-carrier protein + CO2 (R07762, EC 2.3.1.179). Catalysed by 3-oxoacyl-[acyl-carrier-protein] synthase II: fabF.
- 3-Oxostearoyl-[acp] <=> (3R)-3-Hydroxyoctadecanoyl-[acyl-carrier protein]. 3-Oxostearoyl-[acp] + NADPH + H+ <=> (3R)-3-Hydroxyoctadecanoyl-[acyl-carrier protein] + NADP+ (R07763, EC 1.1.1.100). Catalysed by 3-oxoacyl-[acyl-carrier protein] reductase: fabG, W903_1548.
- (3R)-3-Hydroxyoctadecanoyl-[acyl-carrier protein] <=> (2E)-Octadecenoyl-[acp]. (3R)-3-Hydroxyoctadecanoyl-[acyl-carrier protein] <=> (2E)-Octadecenoyl-[acp] + H2O (R07764, EC 2.3.1.-, 4.2.1.-). Catalysed by 3-hydroxyacyl-[acyl-carrier-protein] dehydratase: fabZ, W903_0758.
- (2E)-Octadecenoyl-[acp] <=> Octadecanoyl-[acyl-carrier protein]. (2E)-Octadecenoyl-[acp] + NADH + H+ <=> Octadecanoyl-[acyl-carrier protein] + NAD+ (R07765, EC 1.3.1.9). Catalysed by enoyl-[acyl-carrier protein] reductase II: W903_0404.
- Octanoic acid <=> [Lipoyl-carrier protein E2]-N6-octanoyl-L-lysine. ATP + Octanoic acid + Lipoyl-carrier protein E2 <=> [Lipoyl-carrier protein E2]-N6-octanoyl-L-lysine + AMP + Diphosphate (R12429, EC 6.3.1.20). Catalysed by lipoate---protein ligase: W903_0973, W903_1144.
- Retinol <=> Retinal. Retinol + NAD+ <=> Retinal + NADH + H+ (R02124, EC 1.1.1.1). Catalysed by alcohol dehydrogenase, propanol-preferring: W903_0090.
- CoA <=> Acyl-carrier protein. CoA + Apo-[acyl-carrier protein] <=> Adenosine 3',5'-bisphosphate + Acyl-carrier protein (R01625, EC 2.7.8.7). Catalysed by holo-[acyl-carrier protein] synthase: acpS (W903_1676).
- Acetoacetyl-CoA <=> (S)-3-Hydroxybutanoyl-CoA. (S)-3-Hydroxybutanoyl-CoA + NADP+ <=> Acetoacetyl-CoA + NADPH + H+ (R01976, EC 1.1.1.157). Catalysed by 3-hydroxybutyryl-CoA dehydrogenase: W903_1664.
- Propanoyl-CoA <=> Propanoyl phosphate. Propanoyl-CoA + Orthophosphate <=> Propanoyl phosphate + CoA (R00921, EC 2.3.1.8). Catalysed by phosphate acetyltransferase: pta.
- L-Glutamate <=> L-Glutamine. L-Glutamine + H2O <=> L-Glutamate + Ammonia (R00256, EC 6.3.5.5). Catalysed by carbamoyl-phosphate synthase large subunit: carB, W903_1378; carbamoyl-phosphate synthase small subunit: W903_1132, W903_1379.
- L-Glutamate <=> D-Glutamate (R00260, EC 5.1.1.3). Catalysed by glutamate racemase: murI (W903_1596).
- Pyridoxine <=> Pyridoxine phosphate. ATP + Pyridoxine <=> ADP + Pyridoxine phosphate (R01909, EC 2.7.1.35). Catalysed by pyridoxine kinase: W903_0159.
- Glycine <=> L-Threonine. L-Threonine <=> Glycine + Acetaldehyde (R00751, EC 4.1.2.48). Catalysed by threonine aldolase: W903_1746.
- Ammonia <=> Carbamoyl phosphate. ATP + Ammonia + HCO3- <=> ADP + Carbamoyl phosphate + H2O (R00150, EC 2.7.2.2). Catalysed by carbamate kinase: W903_2028, W903_2070.
- Acetyl phosphate <=> Acetate. Acetyl phosphate + H2O <=> Acetate + Orthophosphate (R00317, EC 3.6.1.7). Catalysed by acylphosphatase: W903_1603.
- Pyruvate <=> Acetyl-CoA. Pyruvate + CoA + NAD+ <=> Acetyl-CoA + CO2 + NADH + H+ (R00209, EC 1.2.1.104). Catalysed by pyruvate dehydrogenase E1 component subunit alpha: W903_0969; pyruvate dehydrogenase E1 component subunit beta: W903_0970; dihydrolipoyl dehydrogenase: lpdA; pyruvate dehydrogenase E2 component (dihydrolipoyllysine-residue acetyltransferase): W903_0971.
- Pyruvate <=> Acetyl-CoA. Acetyl-CoA + Formate <=> CoA + Pyruvate (R00212, EC 2.3.1.54). Catalysed by formate C-acetyltransferase: pflB (W903_1716).
- Pyruvate <=> (S)-Lactate. (S)-Lactate + NAD+ <=> Pyruvate + NADH + H+ (R00703, EC 1.1.1.27). Catalysed by L-lactate dehydrogenase: W903_0186, W903_1026.
- Pyruvate <=> (R)-Lactate. (R)-Lactate + NAD+ <=> Pyruvate + NADH + H+ (R00704, EC 1.1.1.28). Catalysed by D-lactate dehydrogenase: ldhD (W903_0781).
- Pyruvate <=> L-Cysteine. L-Cysteine + H2O <=> Hydrogen sulfide + Pyruvate + Ammonia (R00782, EC 4.4.1.13). Catalysed by cysteine-S-conjugate beta-lyase: W903_1583.
- L-Cystine <=> Thiocysteine. L-Cystine + H2O <=> Pyruvate + Ammonia + Thiocysteine (R02408, EC 4.4.1.13). Catalysed by cysteine-S-conjugate beta-lyase: W903_1583.
- D-Alanine <=> D-Alanyl-D-alanine. ATP + 2 D-Alanine <=> ADP + Orthophosphate + D-Alanyl-D-alanine (R01150, EC 6.3.2.4). Catalysed by D-alanine-D-alanine ligase: ddl (W903_0858).
- D-Alanine <=> O-D-Alanyl-poly(ribitol phosphate). ATP + D-Alanine + Poly(ribitol phosphate) <=> AMP + Diphosphate + O-D-Alanyl-poly(ribitol phosphate) (R02718, EC 6.1.1.13). Catalysed by D-alanine--poly(phosphoribitol) ligase subunit 1: dltA (W903_1781); D-alanine--poly(phosphoribitol) ligase subunit 2: dltC (W903_1779).
- L-Cysteine + [Enzyme]-cysteine <=> [Enzyme]-S-sulfanylcysteine. [Enzyme]-cysteine + L-Cysteine <=> [Enzyme]-S-sulfanylcysteine + L-Alanine (R07460, EC 2.8.1.7). Catalysed by cysteine desulfurase: W903_1182, W903_1389.
- Phosphoenolpyruvate <=> Pyruvate. Nucleoside triphosphate + Pyruvate <=> NDP + Phosphoenolpyruvate (R02320, EC 2.7.1.40). Catalysed by pyruvate kinase: pyk.
- 2-Oxoglutarate <=> Succinyl-CoA. 2-Oxoglutarate + CoA + NAD+ <=> Succinyl-CoA + CO2 + NADH + H+ (R08549, EC 1.2.1.105). Catalysed by dihydrolipoyl dehydrogenase: lpdA.
- 2-Hydroxy-6-oxoocta-2,4,7-trienoate <=> 3-Vinylcatechol. 3-Vinylcatechol + Oxygen <=> 2-Hydroxy-6-oxoocta-2,4,7-trienoate (R05404, EC 1.13.11.2). Catalysed by catechol 2,3-dioxygenase: W903_1984.
- 2-Phenylacetamide <=> Phenylacetic acid. 2-Phenylacetamide + H2O <=> Phenylacetic acid + Ammonia (R02540, EC 3.5.1.4). Catalysed by amidase: W903_1487, W903_1607.
- GTP <=> Guanosine 3'-diphosphate 5'-triphosphate. ATP + GTP <=> AMP + Guanosine 3'-diphosphate 5'-triphosphate (R00429, EC 2.7.6.5). Catalysed by GTP diphosphokinase / guanosine-3',5'-bis(diphosphate) 3'-diphosphatase: relA (W903_1876); GTP pyrophosphokinase: W903_1179, W903_1342.
- Guanosine 3',5'-bis(diphosphate) <=> GDP. Guanosine 3',5'-bis(diphosphate) + H2O <=> GDP + Diphosphate (R00336, EC 3.1.7.2). Catalysed by GTP diphosphokinase / guanosine-3',5'-bis(diphosphate) 3'-diphosphatase: relA.
- GDP <=> GTP. GTP + Pyruvate <=> GDP + Phosphoenolpyruvate (R00430, EC 2.7.1.40). Catalysed by pyruvate kinase: pyk.
- Guanine <=> GMP. GMP + Diphosphate <=> Guanine + 5-Phospho-alpha-D-ribose 1-diphosphate (R01229, EC 2.4.2.22, 2.4.2.8). Catalysed by hypoxanthine phosphoribosyltransferase: hpt (W903_0014); xanthine phosphoribosyltransferase: xpt (W903_1170).
- Xanthine <=> Xanthosine 5'-phosphate. Xanthosine 5'-phosphate + Diphosphate <=> Xanthine + 5-Phospho-alpha-D-ribose 1-diphosphate (R02142, EC 2.4.2.22, 2.4.2.8). Catalysed by hypoxanthine phosphoribosyltransferase: hpt; xanthine phosphoribosyltransferase: xpt.
- Xanthosine 5'-phosphate <=> Xanthosine. Xanthosine 5'-phosphate + H2O <=> Xanthosine + Orthophosphate (R02719, EC 3.1.3.5). Catalysed by 5'-nucleotidase: W903_1346.
- Xanthosine <=> Xanthine. Xanthosine + Orthophosphate <=> Xanthine + alpha-D-Ribose 1-phosphate (R02297, EC 2.4.2.1). Catalysed by purine-nucleoside phosphorylase: W903_1263; purine-nucleoside phosphorylase: deoD.
- dGTP <=> dGMP. dGTP + H2O <=> dGMP + Diphosphate (R01855, EC 3.6.1.-). Catalysed by XTP/dITP diphosphohydrolase: rdgB (W903_1595).
- Deoxyguanosine <=> dGMP. dGMP + H2O <=> Deoxyguanosine + Orthophosphate (R01968, EC 3.1.3.5). Catalysed by 5'-nucleotidase: W903_1346.
- Deoxyguanosine <=> Guanine. Deoxyguanosine + Orthophosphate <=> Guanine + 2-Deoxy-D-ribose 1-phosphate (R01969, EC 2.4.2.1). Catalysed by purine-nucleoside phosphorylase: W903_1263; purine-nucleoside phosphorylase: deoD.
- GTP <=> dGTP. GTP + Formate <=> dGTP + CO2 + H2O (R11633, EC 1.1.98.6). Catalysed by ribonucleoside-triphosphate reductase (formate): nrdD (W903_1990).
- Dihydrofolate <=> Folate. Dihydrofolate + NAD+ <=> Folate + NADH + H+ (R02235, EC 1.5.1.3). Catalysed by dihydrofolate reductase: dhfR.
- Folate <=> Tetrahydrofolate. Tetrahydrofolate + 2 NAD+ <=> Folate + 2 NADH + 2 H+ (R00937, EC 1.5.1.3). Catalysed by dihydrofolate reductase: dhfR.
- Folinic acid <=> 5,10-Methenyltetrahydrofolate. ATP + Folinic acid + H+ <=> ADP + Orthophosphate + 5,10-Methenyltetrahydrofolate (R02301, EC 6.3.3.2). Catalysed by 5-formyltetrahydrofolate cyclo-ligase: W903_0498.
- Tetrahydrofolate <=> 10-Formyltetrahydrofolate. L-Methionyl-tRNA + 10-Formyltetrahydrofolate <=> Tetrahydrofolate + N-Formylmethionyl-tRNA (R03940, EC 2.1.2.9). Catalysed by methionyl-tRNA formyltransferase: fmt (W903_0370).
- Tetrahydrofolate <=> 5,10-Methenyltetrahydrofolate. 5'-Phosphoribosylglycinamide + 5,10-Methenyltetrahydrofolate + H2O <=> 5'-Phosphoribosyl-N-formylglycinamide + Tetrahydrofolate (R04326, EC 2.1.2.2). Catalysed by phosphoribosylglycinamide formyltransferase 1: purN.
- Folate <=> Tetrahydrofolate. Tetrahydrofolate + 2 NADP+ <=> Folate + 2 NADPH + 2 H+ (R00940, EC 1.5.1.3). Catalysed by dihydrofolate reductase: dhfR.
- Dihydrofolate <=> Folate. Dihydrofolate + NADP+ <=> Folate + NADPH + H+ (R02236, EC 1.5.1.3). Catalysed by dihydrofolate reductase: dhfR.
- P1,P4-Bis(5'-adenosyl)tetraphosphate <=> ADP. P1,P4-Bis(5'-adenosyl)tetraphosphate + H2O <=> 2 ADP (R00125, EC 3.6.1.41). Catalysed by bis(5'-nucleosyl)-tetraphosphatase (symmetrical): W903_1652.
- Adenosine <=> Adenine. Adenosine + Orthophosphate <=> Adenine + alpha-D-Ribose 1-phosphate (R01561, EC 2.4.2.1). Catalysed by purine-nucleoside phosphorylase: W903_1263; purine-nucleoside phosphorylase: deoD.
- AMP <=> Adenine. AMP + Diphosphate <=> Adenine + 5-Phospho-alpha-D-ribose 1-diphosphate (R00190, EC 2.4.2.7). Catalysed by adenine phosphoribosyltransferase: apt (W903_1289).
- dATP <=> dADP. dATP + Pyruvate <=> dADP + Phosphoenolpyruvate (R01138, EC 2.7.1.40). Catalysed by pyruvate kinase: pyk.
- dADP <=> dAMP. ATP + dAMP <=> ADP + dADP (R01547, EC 2.7.4.3). Catalysed by adenylate kinase: adk.
- dAMP <=> Deoxyadenosine. dAMP + H2O <=> Deoxyadenosine + Orthophosphate (R02088, EC 3.1.3.5). Catalysed by 5'-nucleotidase: W903_1346.
- Deoxyadenosine <=> Deoxyinosine. Deoxyadenosine + H2O <=> Deoxyinosine + Ammonia (R02556, EC 3.5.4.4). Catalysed by adenosine deaminase: add.
- Deoxyadenosine <=> Adenine. Deoxyadenosine + Orthophosphate <=> Adenine + 2-Deoxy-D-ribose 1-phosphate (R02557, EC 2.4.2.1). Catalysed by purine-nucleoside phosphorylase: W903_1263; purine-nucleoside phosphorylase: deoD.
- ATP <=> dATP. ATP + Formate <=> dATP + CO2 + H2O (R11634, EC 1.1.98.6). Catalysed by ribonucleoside-triphosphate reductase (formate): nrdD.
- L-Methionine <=> L-Methionine S-oxide. L-Methionine + Thioredoxin disulfide + H2O <=> L-Methionine S-oxide + Thioredoxin (R02025, EC 1.8.4.14). Catalysed by L-methionine (R)-S-oxide reductase: W903_0918.
- 1-(5'-Phosphoribosyl)-5-amino-4-imidazolecarboxamide <=> 5-Amino-4-imidazolecarboxyamide. 1-(5'-Phosphoribosyl)-5-amino-4-imidazolecarboxamide + Diphosphate <=> 5-Amino-4-imidazolecarboxyamide + 5-Phospho-alpha-D-ribose 1-diphosphate (R04378, EC 2.4.2.7). Catalysed by adenine phosphoribosyltransferase: apt.
- Hypoxanthine <=> Deoxyinosine. Deoxyinosine + Orthophosphate <=> Hypoxanthine + 2-Deoxy-D-ribose 1-phosphate (R02748, EC 2.4.2.1). Catalysed by purine-nucleoside phosphorylase: W903_1263; purine-nucleoside phosphorylase: deoD.
- IMP <=> Hypoxanthine. IMP + Diphosphate <=> Hypoxanthine + 5-Phospho-alpha-D-ribose 1-diphosphate (R01132, EC 2.4.2.8). Catalysed by hypoxanthine phosphoribosyltransferase: hpt.
- IMP <=> GMP. IMP + Ammonia + NADP+ <=> GMP + NADPH + H+ (R01134, EC 1.7.1.7). Catalysed by GMP reductase: guaC (W903_1171).
- Dimethylallyl diphosphate <=> tRNA containing 6-isopentenyladenosine. Dimethylallyl diphosphate + tRNA adenine <=> Diphosphate + tRNA containing 6-isopentenyladenosine (R01122, EC 2.5.1.75). Catalysed by tRNA dimethylallyltransferase: miaA (W903_1296).
- 3-Methyl-2-oxobutanoic acid <=> L-Valine. L-Valine + Pyruvate <=> 3-Methyl-2-oxobutanoic acid + L-Alanine (R01215, EC 2.6.1.66). Catalysed by alanine-synthesizing transaminase: W903_1667.
- 2-Oxobutanoate <=> Propanoyl-CoA. 2-Oxobutanoate + CoA <=> Propanoyl-CoA + Formate (R06987, EC 2.3.1.54). Catalysed by formate C-acetyltransferase: pflB.
- D-Fructose <=> D-Fructose 6-phosphate. ATP + D-Fructose <=> ADP + D-Fructose 6-phosphate (R00760, EC 2.7.1.4). Catalysed by fructokinase: W903_1680.
- D-Fructose 1-phosphate <=> Glycerone phosphate. D-Fructose 1-phosphate <=> Glycerone phosphate + D-Glyceraldehyde (R02568, EC 4.1.2.13). Catalysed by fructose-bisphosphate aldolase, class II: fba.
- D-Fructose 1-phosphate <=> D-Fructose 1,6-bisphosphate. ATP + D-Fructose 1-phosphate <=> ADP + D-Fructose 1,6-bisphosphate (R13203, EC 2.7.1.56). Catalysed by 1-phosphofructokinase: pfkB (W903_1361).
- D-Mannose <=> D-Mannose 6-phosphate. Protein N(pi)-phospho-L-histidine + D-Mannose <=> Protein histidine + D-Mannose 6-phosphate (R02630, EC 2.7.1.191). Catalysed by mannose PTS system EIIA component: W903_1888; mannose PTS system EIIAB component: manX (W903_0419); mannose PTS system EIIC component: W903_0418, W903_1886; mannose PTS system EIID component: W903_0417, W903_1885.
- D-Fructose <=> D-Fructose 1-phosphate. Protein N(pi)-phospho-L-histidine + D-Fructose <=> Protein histidine + D-Fructose 1-phosphate (R03232, EC 2.7.1.202). Catalysed by fructose PTS system EIIBC or EIIC component: fruA (W903_1360).
- alpha-D-Glucose <=> beta-D-Glucose (R01602, EC 5.1.3.3). Catalysed by aldose 1-epimerase: W903_0559.
- beta-D-Glucose <=> beta-D-Glucose 6-phosphate. ATP + beta-D-Glucose <=> ADP + beta-D-Glucose 6-phosphate (R01600, EC 2.7.1.2). Catalysed by glucokinase: W903_0594.
- CMP <=> Cytidine. CMP + H2O <=> Cytidine + Orthophosphate (R00511, EC 3.1.3.5). Catalysed by 5'-nucleotidase: W903_1346.
- Cytidine <=> Uridine. Cytidine + H2O <=> Uridine + Ammonia (R01878, EC 3.5.4.5). Catalysed by cytidine deaminase: cdd (W903_1020).
- CMP <=> Cytidine. ATP + Cytidine <=> ADP + CMP (R00513, EC 2.7.1.48). Catalysed by uridine kinase: udk (W903_0917), W903_1934.
- CMP <=> Cytidine. UTP + Cytidine <=> UDP + CMP (R00516). Catalysed by uridine kinase: udk, W903_1934.
- CMP <=> Cytidine. GTP + Cytidine <=> GDP + CMP (R00517, EC 2.7.1.48). Catalysed by uridine kinase: udk, W903_1934.
- CMP <=> Cytidine. dATP + Cytidine <=> dADP + CMP (R01548). Catalysed by uridine kinase: udk, W903_1934.
- CMP <=> Cytidine. dGTP + Cytidine <=> dGDP + CMP (R02091). Catalysed by uridine kinase: udk, W903_1934.
- CMP <=> Cytidine. dCTP + Cytidine <=> dCDP + CMP (R02371). Catalysed by uridine kinase: udk, W903_1934.
- CMP <=> Cytidine. dUTP + Cytidine <=> dUDP + CMP (R02372). Catalysed by uridine kinase: udk, W903_1934.
- CDP <=> CMP. ATP + CMP <=> ADP + CDP (R00512, EC 2.7.4.25). Catalysed by CMP/dCMP kinase: cmk (W903_1401).
- dUDP <=> dUMP. ATP + dUMP <=> ADP + dUDP (R02098, EC 2.7.4.9). Catalysed by dTMP kinase: tmk.
- dUMP <=> dCMP. dCMP + H2O <=> dUMP + Ammonia (R01663, EC 3.5.4.12). Catalysed by dCMP deaminase: W903_1693.
- dUTP <=> UTP. UTP + Formate <=> dUTP + CO2 + H2O (R11635, EC 1.1.98.6). Catalysed by ribonucleoside-triphosphate reductase (formate): nrdD.
- CTP <=> dCTP. CTP + Formate <=> dCTP + CO2 + H2O (R11636, EC 1.1.98.6). Catalysed by ribonucleoside-triphosphate reductase (formate): nrdD.
- L-Serine <=> Dehydroalanine. L-Serine <=> Dehydroalanine + H2O (R00590, EC 4.3.1.17). Catalysed by L-serine dehydratase: sdaAB, sdaAA.
- L-Serine <=> 5,10-Methylenetetrahydromethanopterin. L-Serine + 5,6,7,8-Tetrahydromethanopterin <=> 5,10-Methylenetetrahydromethanopterin + Glycine + H2O (R09099, EC 2.1.2.1). Catalysed by glycine hydroxymethyltransferase: W903_1159.
- Chitobiose <=> N-Acetyl-D-glucosamine. Chitobiose + H2O <=> 2 N-Acetyl-D-glucosamine (R00022, EC 3.2.1.52). Catalysed by beta-N-acetylhexosaminidase: W903_0791.
- Hydroxyproline <=> L-1-Pyrroline-3-hydroxy-5-carboxylate. Hydroxyproline + NAD+ <=> L-1-Pyrroline-3-hydroxy-5-carboxylate + NADH + H+ (R03291, EC 1.5.1.2). Catalysed by pyrroline-5-carboxylate reductase: proC.
- Hydroxyproline <=> L-1-Pyrroline-3-hydroxy-5-carboxylate. Hydroxyproline + NADP+ <=> L-1-Pyrroline-3-hydroxy-5-carboxylate + NADPH + H+ (R03293, EC 1.5.1.2). Catalysed by pyrroline-5-carboxylate reductase: proC.
- alpha-D-Ribose 1-phosphate <=> D-Ribose 5-phosphate (R01057, EC 5.4.2.2, 5.4.2.7). Catalysed by phosphoglucomutase: W903_0614, W903_1154; phosphopentomutase: W903_1265, W903_1973.
- UMP <=> Uridine. UMP + H2O <=> Uridine + Orthophosphate (R00963, EC 3.1.3.5). Catalysed by 5'-nucleotidase: W903_1346.
- UMP <=> Uracil. UMP + Diphosphate <=> Uracil + 5-Phospho-alpha-D-ribose 1-diphosphate (R00966, EC 2.4.2.9). Catalysed by uracil phosphoribosyltransferase: upp (W903_1582); pyrimidine operon attenuation protein / uracil phosphoribosyltransferase: pyrR (W903_1380).
- UMP <=> Uridine. UTP + Uridine <=> UDP + UMP (R00967). Catalysed by uridine kinase: udk, W903_1934.
- UMP <=> Uridine. GTP + Uridine <=> GDP + UMP (R00968, EC 2.7.1.48). Catalysed by uridine kinase: udk, W903_1934.
- UMP <=> Uridine. ITP + Uridine <=> IDP + UMP (R00970). Catalysed by uridine kinase: udk, W903_1934.
- UMP <=> Uridine. dGTP + Uridine <=> dGDP + UMP (R01880). Catalysed by uridine kinase: udk, W903_1934.
- UMP <=> Uridine. dTTP + Uridine <=> dTDP + UMP (R02097). Catalysed by uridine kinase: udk, W903_1934.
- UMP <=> Uridine. dCTP + Uridine <=> dCDP + UMP (R02327). Catalysed by uridine kinase: udk, W903_1934.
- UMP <=> Uridine. dUTP + Uridine <=> dUDP + UMP (R02332). Catalysed by uridine kinase: udk, W903_1934.
- Thiamin diphosphate <=> Thiamin monophosphate. Thiamin diphosphate + H2O <=> Thiamin monophosphate + Orthophosphate (R00615, EC 3.6.1.-). Catalysed by ribosome biogenesis GTPase / thiamine phosphate phosphatase: rsgA.
- Thiamin diphosphate <=> Thiamin triphosphate. Thiamin diphosphate + ADP <=> Thiamin triphosphate + AMP (R11319, EC 2.7.4.3). Catalysed by adenylate kinase: adk.
- Inositol 1-phosphate <=> myo-Inositol. Inositol 1-phosphate + H2O <=> myo-Inositol + Orthophosphate (R01185, EC 3.1.3.25). Catalysed by myo-inositol-1(or 4)-monophosphatase: W903_1066.
- Links Ubiquinol and Ubiquinone. 2 Ubiquinol + Oxygen + 4 H+ <=> 2 Ubiquinone + 2 H2O + 4 H+ (R11325, EC 7.1.1.7). Catalysed by cytochrome bd ubiquinol oxidase subunit I: W903_1731; cytochrome bd ubiquinol oxidase subunit II: cydB (W903_1730).
- L-Homocysteine <=> L-Methionine. S-Methyl-L-methionine + L-Homocysteine <=> 2 L-Methionine (R11063, EC 2.1.1.10). Catalysed by homocysteine S-methyltransferase: mmuM (W903_1319).
- UDP-N-acetylmuramoyl-L-alanyl-gamma-D-glutamyl-meso-2,6-diaminopimelate <=> UDP-N-acetylmuramoyl-L-alanyl-D-glutamyl-6-carboxy-L-lysyl-D-alanyl-D-alanine. ATP + UDP-N-acetylmuramoyl-L-alanyl-gamma-D-glutamyl-meso-2,6-diaminopimelate + D-Alanyl-D-alanine <=> ADP + Orthophosphate + UDP-N-acetylmuramoyl-L-alanyl-D-glutamyl-6-carboxy-L-lysyl-D-alanyl-D-alanine (R04617, EC 6.3.2.10). Catalysed by UDP-N-acetylmuramoyl-tripeptide--D-alanyl-D-alanine ligase: murF (W903_0859).
- UDP-N-acetylmuramoyl-L-alanyl-D-glutamyl-6-carboxy-L-lysyl-D-alanyl-D-alanine <=> Undecaprenyl-diphospho-N-acetylmuramoyl-L-alanyl-D-glutamyl-meso-2,6-diaminopimeloyl-D-alanyl-D-alanine. UDP-N-acetylmuramoyl-L-alanyl-D-glutamyl-6-carboxy-L-lysyl-D-alanyl-D-alanine + di-trans,poly-cis-Undecaprenyl phosphate <=> UMP + Undecaprenyl-diphospho-N-acetylmuramoyl-L-alanyl-D-glutamyl-meso-2,6-diaminopimeloyl-D-alanyl-D-alanine (R05630, EC 2.7.8.13). Catalysed by phospho-N-acetylmuramoyl-pentapeptide-transferase: mraY (W903_0344).
- Undecaprenyl-diphospho-N-acetylmuramoyl-L-alanyl-D-glutamyl-meso-2,6-diaminopimeloyl-D-alanyl-D-alanine <=> Undecaprenyl-diphospho-N-acetylmuramoyl-(N-acetylglucosamine)-L-alanyl-D-glutamyl-meso-2,6-diaminopimeloyl-D-alanyl-D-alanine. Undecaprenyl-diphospho-N-acetylmuramoyl-L-alanyl-D-glutamyl-meso-2,6-diaminopimeloyl-D-alanyl-D-alanine + UDP-N-acetyl-alpha-D-glucosamine <=> Undecaprenyl-diphospho-N-acetylmuramoyl-(N-acetylglucosamine)-L-alanyl-D-glutamyl-meso-2,6-diaminopimeloyl-D-alanyl-D-alanine + UDP (R05032, EC 2.4.1.227). Catalysed by UDP-N-acetylglucosamine--N-acetylmuramyl-(pentapeptide) pyrophosphoryl-undecaprenol N-acetylglucosamine transferase: W903_0599.
- Sucrose <=> D-Glucose + D-Fructose. Sucrose + H2O <=> D-Fructose + D-Glucose (R00801, EC 3.2.1.26). Catalysed by beta-fructofuranosidase: W903_1682.
- alpha,alpha'-Trehalose 6-phosphate <=> D-Glucose. H2O + alpha,alpha'-Trehalose 6-phosphate <=> D-Glucose + D-Glucose 6-phosphate (R00837, EC 3.2.1.93). Catalysed by trehalose-6-phosphate hydrolase: treC (W903_0258).
- 3-Dehydro-L-gulonate <=> 3-Dehydro-L-gulonate 6-phosphate. 3-Dehydro-L-gulonate + ATP <=> 3-Dehydro-L-gulonate 6-phosphate + ADP (R07127, EC 2.7.1.53). Catalysed by L-xylulokinase: W903_1793.
- L-Xylulose <=> L-Xylulose 5-phosphate. ATP + L-Xylulose <=> ADP + L-Xylulose 5-phosphate (R01901, EC 2.7.1.53). Catalysed by L-xylulokinase: W903_1793.
- L-Xylulose 1-phosphate <=> Glycolaldehyde. L-Xylulose 1-phosphate <=> Glycerone phosphate + Glycolaldehyde (R01785, EC 4.1.2.19). Catalysed by rhamnulose-1-phosphate aldolase: W903_0546.
- (Indol-3-yl)acetamide <=> Indole-3-acetate. (Indol-3-yl)acetamide + H2O <=> Indole-3-acetate + Ammonia (R03096, EC 3.5.1.4). Catalysed by amidase: W903_1487, W903_1607.
- Nicotinate D-ribonucleotide <=> Nicotinate. Nicotinate D-ribonucleotide + Diphosphate + ADP + Orthophosphate <=> Nicotinate + 5-Phospho-alpha-D-ribose 1-diphosphate + ATP + H2O + H+ (R01724, EC 6.3.4.21). Catalysed by nicotinate phosphoribosyltransferase: W903_0351.
- Nicotinate D-ribonucleotide <=> Nicotinate D-ribonucleoside. Nicotinate D-ribonucleotide + H2O <=> Nicotinate D-ribonucleoside + Orthophosphate (R03346, EC 3.1.3.5). Catalysed by 5'-nucleotidase: W903_1346.
- Nicotinate D-ribonucleoside <=> Nicotinate. Nicotinate D-ribonucleoside + Orthophosphate <=> Nicotinate + alpha-D-Ribose 1-phosphate + H+ (R02295, EC 2.4.2.1). Catalysed by purine-nucleoside phosphorylase: W903_1263; purine-nucleoside phosphorylase: deoD.
- NAD+ <=> NADP+. ATP + NAD+ <=> ADP + NADP+ (R00104, EC 2.7.1.23). Catalysed by NAD+ kinase: W903_1178.
- dGDP <=> dGTP. dGTP + Pyruvate <=> dGDP + Phosphoenolpyruvate (R01858, EC 2.7.1.40). Catalysed by pyruvate kinase: pyk.
- dGDP <=> dGMP. ATP + dGMP <=> ADP + dGDP (R02090, EC 2.7.4.8). Catalysed by guanylate kinase: gmk.
- dCDP <=> dCMP. ATP + dCMP <=> ADP + dCDP (R01665, EC 2.7.4.25). Catalysed by CMP/dCMP kinase: cmk.
- L-Alanine <=> D-Alanine (R00401, EC 5.1.1.1). Catalysed by alanine racemase: alr (W903_1675).
- 2,3-Dihydroxytoluene <=> 2-Hydroxy-6-keto-2,4-heptadienoate. 2,3-Dihydroxytoluene + Oxygen <=> 2-Hydroxy-6-keto-2,4-heptadienoate (R04089, EC 1.13.11.2). Catalysed by catechol 2,3-dioxygenase: W903_1984.
- L-Citrulline <=> L-Arginine. L-Arginine + H2O <=> L-Citrulline + Ammonia (R00552, EC 3.5.3.6). Catalysed by arginine deiminase: arcA (W903_2066).
- 4-Guanidinobutanamide <=> 4-Guanidinobutanoate. 4-Guanidinobutanamide + H2O <=> 4-Guanidinobutanoate + Ammonia (R03180, EC 3.5.1.4). Catalysed by amidase: W903_1487, W903_1607.
- Pyridoxamine phosphate <=> Pyridoxamine. ATP + Pyridoxamine <=> ADP + Pyridoxamine phosphate (R02493, EC 2.7.1.35). Catalysed by pyridoxine kinase: W903_0159.
- O-Phospho-L-serine <=> L-Cysteine. O-Phospho-L-serine + Hydrogen sulfide <=> L-Cysteine + Orthophosphate (R07274, EC 2.5.1.47). Catalysed by cysteine synthase: cysK.
- Thiamine <=> 5-(2-Hydroxyethyl)-4-methylthiazole + 4-Amino-5-hydroxymethyl-2-methylpyrimidine. Thiamine + H2O <=> 4-Amino-5-hydroxymethyl-2-methylpyrimidine + 5-(2-Hydroxyethyl)-4-methylthiazole + H+ (R02133, EC 3.5.99.2). Catalysed by thiaminase (transcriptional activator TenA): tenA (W903_0929).
- 4-Amino-5-aminomethyl-2-methylpyrimidine <=> 4-Amino-5-hydroxymethyl-2-methylpyrimidine. 4-Amino-5-aminomethyl-2-methylpyrimidine + H2O <=> 4-Amino-5-hydroxymethyl-2-methylpyrimidine + Ammonia (R09993, EC 3.5.99.2). Catalysed by thiaminase (transcriptional activator TenA): tenA.
- Thymidine <=> dTMP. ATP + Thymidine <=> ADP + dTMP (R01567, EC 2.7.1.21). Catalysed by thymidine kinase: W903_1163.
- Thymidine <=> dTMP. dTMP + H2O <=> Thymidine + Orthophosphate (R01569, EC 3.1.3.5). Catalysed by 5'-nucleotidase: W903_1346.
- Biotin <=> Biotinyl-5'-AMP. ATP + Biotin <=> Diphosphate + Biotinyl-5'-AMP (R01074, EC 6.3.4.15). Catalysed by BirA family transcriptional regulator, biotin operon repressor / biotin---[acetyl-CoA-carboxylase] ligase: W903_0921.
- Biotinyl-5'-AMP <=> Holo-[carboxylase]. Biotinyl-5'-AMP + Apo-[carboxylase] <=> AMP + Holo-[carboxylase] (R05145, EC 6.3.4.15). Catalysed by BirA family transcriptional regulator, biotin operon repressor / biotin---[acetyl-CoA-carboxylase] ligase: W903_0921.
- HCO3- <=> CO2. HCO3- + H+ <=> CO2 + H2O (R10092, EC 4.2.1.1). Catalysed by carbonic anhydrase: W903_0170.
- Starch <=> Dextrin. Starch <=> Dextrin + Maltose (R02112, EC 3.2.1.1). Catalysed by alpha-amylase: W903_0794.
